Glycerophospholipid metabolism in Staphylococcus aureus subsp aureus 091751 (part 1 of 2)
Subsystem of AGORA2 Staphylococcus aureus subsp aureus 091751, a genome-scale metabolic model of Staphylococcus aureus subsp aureus 091751, version 2.01. It holds 160 reactions and 21 genes.

1. 14-methyl-hexa-decanoyl-ACP[acyl-carrier-protein] transferase (AIHPDCOATA), EC 2.3.1.180
   14-methyl-hexa-decanoyl-ACP + CoA <-> acyl carrier protein + fa12coa,Anteiso-C17:0 CoA Anteisoheptadecanoyl-CoA  (cytosol)
   Genes: S091751_RS10395
   MetaNetX MNXR53361

2. 2-methylbutanoyl-CoA[acyl-carrier-protein] transferase (2MBCOATA), EC 2.3.1.180
   2-methylbutanoyl-CoA(4-) + acyl carrier protein <-> 2-methylbutanoyl-ACP,2-methylbutyryl-ACP + CoA  (cytosol)
   Genes: S091751_RS10395
   MetaNetX MNXR53357

3. 12-methyl-tetra-decanoyl-ACP[acyl-carrier-protein] transferase (AIPDCOATA), EC 2.3.1.180
   12-methyl-tetra-decanoyl-ACP + CoA <-> acyl carrier protein + fa4coa,Anteiso-C15:0 CoA Anteisopentadecanoyl-CoA  (cytosol)
   Genes: S091751_RS10395
   MetaNetX MNXR53360

4. 2-methylpropionyl-CoA[acyl-carrier-protein] transferase (IBCOATA), EC 2.3.1.180
   acyl carrier protein + isobutyryl-CoA(4-) <-> 2-methylpropionyl-ACP,isobutyryl-ACP + CoA  (cytosol)
   Genes: S091751_RS10395
   MetaNetX MNXR53359

5. 14-methyl-pentadecanoyl-ACP[acyl-carrier-protein] transferase (IHDCOATA), EC 2.3.1.180
   14-methyl-pentadecanoyl-ACP + CoA <-> acyl carrier protein + fa6coa,Iso-C16:0 CoA Isohexadecanoyl-CoA  (cytosol)
   Genes: S091751_RS10395
   MetaNetX MNXR53365

6. 15-methyl-hexa-decanoyl-ACP[acyl-carrier-protein] transferase (IHPDCOATA), EC 2.3.1.180
   15-methyl-hexa-decanoyl-ACP + CoA <-> acyl carrier protein + fa11coa, Iso-C17:0 CoA Isoheptadecanoyl-CoA  (cytosol)
   Genes: S091751_RS10395
   MetaNetX MNXR53363

7. 13-methyl-tetra-decanoyl-ACP[acyl-carrier-protein] transferase (IPDCOATA), EC 2.3.1.180
   13-methyl-tetra-decanoyl-ACP + CoA <-> acyl carrier protein + fa3coa,Iso-C15:0 CoA Isopentadecanoyl-CoA  (cytosol)
   Genes: S091751_RS10395
   MetaNetX MNXR53362

8. 12-methyl-tridecanoyl-ACP[acyl-carrier-protein] transferase (ITDCOATA), EC 2.3.1.180
   12-methyl-tridecanoyl-ACP + CoA <-> acyl carrier protein + fa1coa,Iso-C14:0 CoA Isotetradecanoyl-CoA  (cytosol)
   Genes: S091751_RS10395
   MetaNetX MNXR53364

9. 3-methylbutanoyl-CoA[acyl-carrier-protein] transferase (IVCOATA), EC 2.3.1.180
   acyl carrier protein + Isovaleryl-CoA <-> 3-methylbutanoyl-ACP,isovaleryl-ACP + CoA  (cytosol)
   Genes: S091751_RS10395
   MetaNetX MNXR53358

10. hexadecanoyl-ACP[acyl-carrier-protein] transferase (PMTCOATA), EC 2.3.1.180
   CoA + Palmitoyl-ACP (n-C16:0ACP) <-> acyl carrier protein + Palmitoyl-CoA (n-C16:0CoA)  (cytosol)
   Genes: S091751_RS10395
   MetaNetX MNXR78083

11. stearyl-ACP[acyl-carrier-protein] transferase (STCOATA), EC 2.3.1.180
   CoA + Octadecanoyl-ACP (n-C18:0ACP) <-> acyl carrier protein + Stearoyl-CoA (n-C18:0CoA)  (cytosol)
   Genes: S091751_RS10395
   MetaNetX MNXR53368

12. tetradecanoyl-ACP[acyl-carrier-protein] transferase (TDCOATA), EC 2.3.1.180
   CoA + Myristoyl-ACP (n-C14:0ACP) <-> acyl carrier protein + Tetradecanoyl-CoA (n-C14:0CoA)  (cytosol)
   Genes: S091751_RS10395
   MetaNetX MNXR53366

13. myristoyl-1-acylglycerol-3-phosphate O-acyltransferase (ACOAAGPAT140), EC 2.3.1.51
   1-tetradecanoyl-sn-glycerol 3-phosphate + Tetradecanoyl-CoA (n-C14:0CoA) -> CoA + 1,2-ditetradecanoyl-sn-glycerol 3-phosphate  (cytosol)
   Genes: S091751_RS09795
   MetaNetX MNXR94333

14. CDP-diacylglycerol synthetase (n-C14:0) (DASYN140), EC 2.7.7.41
   CTP + H+ + 1,2-ditetradecanoyl-sn-glycerol 3-phosphate -> CDP-1,2-ditetradecanoylglycerol + Diphosphate  (cytosol)
   Genes: S091751_RS16475
   MetaNetX MNXR82152

15. Phosphatidylglycerol synthase (n-C14:0) (PGSA140), EC 2.7.8.5
   CDP-1,2-ditetradecanoylglycerol + Glycerol 3-phosphate -> CMP + H+ + Phosphatidylglycerophosphate (ditetradecanoyl, n-C14:0)  (cytosol)
   Genes: S091751_RS16365
   MetaNetX MNXR69693

16. stearoyl-1-acylglycerol-3-phosphate O-acyltransferase (ACOAAGPAT180), EC 2.3.1.51
   1-octadecanoyl-sn-glycerol 3-phosphate + Stearoyl-CoA (n-C18:0CoA) -> CoA + 1,2-dioctadecanoyl-sn-glycerol 3-phosphate  (cytosol)
   Genes: S091751_RS09795
   MetaNetX MNXR94334

17. CDP-diacylglycerol synthetase (n-C18:0) (DASYN180), EC 2.7.7.41
   CTP + H+ + 1,2-dioctadecanoyl-sn-glycerol 3-phosphate -> CDP-1,2-dioctadecanoylglycerol + Diphosphate  (cytosol)
   Genes: S091751_RS16475
   MetaNetX MNXR82154

18. Phosphatidylglycerol synthase (n-C18:0) (PGSA180), EC 2.7.8.5
   CDP-1,2-dioctadecanoylglycerol + Glycerol 3-phosphate -> CMP + H+ + Phosphatidylglycerophosphate (dioctadecanoyl, n-C18:0)  (cytosol)
   Genes: S091751_RS16365
   MetaNetX MNXR69698

19. phosphatidylglycerol phosphate phosphatase (n-C18:0) (PGPP180), EC 3.1.3.27
   H2O + Phosphatidylglycerophosphate (dioctadecanoyl, n-C18:0) -> Phosphatidylglycerol (dioctadecanoyl, n-C18:0) + phosphate  (cytosol)
   MetaNetX MNXR69686

20. stearoyl-cardiolipin synthase (CLPNS180), EC 2.7.8.-
   2 Phosphatidylglycerol (dioctadecanoyl, n-C18:0) <-> cardiolipin (tetraoctadecanoyl, n-C18:0) + Glycerol  (cytosol)
   Genes: S091751_RS15525 or S091751_RS16190
   MetaNetX MNXR80555

21. myristoyl-cardiolipin synthase (CLPNS140), EC 2.7.8.-
   2 Phosphatidylglycerol (ditetradecanoyl, n-C14:0) <-> cardiolipin (tetratetradecanoyl, n-C14:0) + Glycerol  (cytosol)
   Genes: S091751_RS16190 or S091751_RS15525
   MetaNetX MNXR94338

22. palmitoyl-cardiolipin synthase (CLPNS160), EC 2.7.8.-
   2 Phosphatidylglycerol (dihexadecanoyl, n-C16:0) <-> cardiolipin (tetrahexadecanoyl, n-C16:0) + Glycerol  (cytosol)
   Genes: S091751_RS15525 or S091751_RS16190
   MetaNetX MNXR80553

23. anteisopentadecanoyl-cardiolipin synthase (CLPNSAI15), EC 2.7.8.-
   2 Phosphatidylglycerol (12-methyl-tetradecanoyl, anteiso-C15) <-> cardiolipin (12-methyl-tetradecanoyl, anteiso-C15) + Glycerol  (cytosol)
   Genes: S091751_RS16190 or S091751_RS15525
   MetaNetX MNXR80560

24. anteisoheptadecanoyl-cardiolipin synthase (CLPNSAI17), EC 2.7.8.-
   2 Phosphatidylglycerol (14-methyl-hexadecanoyl, anteiso-C17) <-> cardiolipin (14-methyl-hexadecanoyl, anteiso-C17) + Glycerol  (cytosol)
   Genes: S091751_RS15525 or S091751_RS16190
   MetaNetX MNXR80557

25. isotetradecanoyl-cardiolipin synthase (CLPNSI14), EC 2.7.8.-
   2 Phosphatidylglycerol (12-methyltridecanoyl, iso-C14) <-> cardiolipin (12-methyl-tridecanoyl, iso-C14) + Glycerol  (cytosol)
   Genes: S091751_RS16190 or S091751_RS15525
   MetaNetX MNXR80558

26. isopentadecanoyl-cardiolipin synthase (CLPNSI15), EC 2.7.8.-
   2 Phosphatidylglycerol (13-methyltetradecanoyl, iso-C15) <-> cardiolipin (13-methyl-tetradecanoyl, iso-C15) + Glycerol  (cytosol)
   Genes: S091751_RS15525 or S091751_RS16190
   MetaNetX MNXR80559

27. isohexadecanoyl-cardiolipin synthase (CLPNSI16), EC 2.7.8.-
   2 Phosphatidylglycerol (14-methylpentadecanoyl, iso-C16) <-> cardiolipin (14-methyl-pentadecanoyl, iso-C16) + Glycerol  (cytosol)
   Genes: S091751_RS16190 or S091751_RS15525
   MetaNetX MNXR80561

28. isoheptadecanoyl-cardiolipin synthase (CLPNSI17), EC 2.7.8.-
   2 Phosphatidylglycerol (15-methyl-hexadecanoyl, iso-C17) <-> cardiolipin (15-methyl-hexadecanoyl, iso-C17) + Glycerol  (cytosol)
   Genes: S091751_RS15525 or S091751_RS16190
   MetaNetX MNXR80556

29. Glycerol Kinase (GLYK), EC 2.7.1.30
   ATP + Glycerol -> ADP + Glycerol 3-phosphate + H+  (cytosol)
   Genes: S091751_RS16285
   Rhea 21647; KEGG R00847; MetaNetX MNXR100348

30. glycerol-3-phosphate acyltransferase (C12:0) (G3PAT120), EC 2.3.1.15
   Dodecanoyl-ACP (n-C12:0ACP) + Glycerol 3-phosphate -> 1-acyl-sn-glycerol 3-phosphate(2-) + acyl carrier protein  (cytosol)
   Genes: S091751_RS10400 and S091751_RS11315
   MetaNetX MNXR55513

31. 1-tetradecanoyl-sn-glycerol 3-phosphate O-acyltransferase (n-C12:0) (AGPAT120), EC 2.3.1.51
   1-acyl-sn-glycerol 3-phosphate(2-) + Dodecanoyl-ACP (n-C12:0ACP) -> acyl carrier protein + 1,2-didodecanoyl-sn-glycerol 3-phosphate  (cytosol)
   Genes: S091751_RS09795
   MetaNetX MNXR68311

32. CDP-diacylglycerol synthetase (n-C12:0) (DASYN120), EC 2.7.7.41
   CTP + H+ + 1,2-didodecanoyl-sn-glycerol 3-phosphate -> CDP-1,2-didodecanoylglycerol + Diphosphate  (cytosol)
   Genes: S091751_RS16475
   MetaNetX MNXR68647

33. Phosphatidylglycerol synthase (n-C12:0) (PGSA120), EC 2.7.8.5
   CDP-1,2-didodecanoylglycerol + Glycerol 3-phosphate -> CMP + H+ + Phosphatidylglycerophosphate (didodecanoyl, n-C12:0)  (cytosol)
   Genes: S091751_RS16365
   MetaNetX MNXR69692

34. Lysophospholipase L1 (2-acylglycerophosphotidate, n-C12:0) (LPLIPAL1A120), EC 3.1.1.5
   1-acyl-sn-glycerol 3-phosphate(2-) + H2O -> laurate + Glycerol 3-phosphate + H+  (cytosol)
   Genes: S091751_RS12815 or S091751_RS16275
   MetaNetX MNXR3269

35. glycerol-3-phosphate acyltransferase (C14:0) (G3PAT140), EC 2.3.1.15
   Glycerol 3-phosphate + Myristoyl-ACP (n-C14:0ACP) -> 1-tetradecanoyl-sn-glycerol 3-phosphate + acyl carrier protein  (cytosol)
   Genes: S091751_RS11315 and S091751_RS10400
   MetaNetX MNXR69065

36. 1-tetradecanoyl-sn-glycerol 3-phosphate O-acyltransferase (n-C14:0) (AGPAT140), EC 2.3.1.51
   1-tetradecanoyl-sn-glycerol 3-phosphate + Myristoyl-ACP (n-C14:0ACP) -> acyl carrier protein + 1,2-ditetradecanoyl-sn-glycerol 3-phosphate  (cytosol)
   Genes: S091751_RS09795
   MetaNetX MNXR81582

37. Lysophospholipase L1 (2-acylglycerophosphotidate, n-C14:0) (LPLIPAL1A140), EC 3.1.1.5
   1-tetradecanoyl-sn-glycerol 3-phosphate + H2O -> Glycerol 3-phosphate + H+ + tetradecanoate (n-C14:0)  (cytosol)
   Genes: S091751_RS16275 or S091751_RS12815
   MetaNetX MNXR3270

38. glycerol-3-phosphate acyltransferase (C14:1) (G3PAT141), EC 2.3.1.15
   Glycerol 3-phosphate + cis-tetradec-7-enoyl-[acyl-carrier protein] (n-C14:1) -> 1-tetradec-7-enoyl-sn-glycerol 3-phosphate + acyl carrier protein  (cytosol)
   Genes: S091751_RS10400 and S091751_RS11315
   MetaNetX MNXR69066

39. 1-tetradec-7-enoyl-sn-glycerol 3-phosphate O-acyltransferase (n-C14:1) (AGPAT141), EC 2.3.1.51
   1-tetradec-7-enoyl-sn-glycerol 3-phosphate + cis-tetradec-7-enoyl-[acyl-carrier protein] (n-C14:1) -> acyl carrier protein + 1,2-ditetradec-7-enoyl-sn-glycerol 3-phosphate  (cytosol)
   Genes: S091751_RS09795
   MetaNetX MNXR68313

40. CDP-diacylglycerol synthetase (n-C14:1) (DASYN141), EC 2.7.7.41
   CTP + H+ + 1,2-ditetradec-7-enoyl-sn-glycerol 3-phosphate -> CDP-1,2-ditetradec-7-enoylglycerol + Diphosphate  (cytosol)
   Genes: S091751_RS16475
   MetaNetX MNXR68649

41. Phosphatidylglycerol synthase (n-C14:1) (PGSA141), EC 2.7.8.5
   CDP-1,2-ditetradec-7-enoylglycerol + Glycerol 3-phosphate -> CMP + H+ + Phosphatidylglycerophosphate (ditetradec-7-enoyl, n-C14:1)  (cytosol)
   Genes: S091751_RS16365
   MetaNetX MNXR69694

42. Lysophospholipase L1 (2-acylglycerophosphotidate, n-C14:1) (LPLIPAL1A141), EC 3.1.1.5
   1-tetradec-7-enoyl-sn-glycerol 3-phosphate + H2O -> Glycerol 3-phosphate + H+ + tetradecenoate (n-C14:1)  (cytosol)
   Genes: S091751_RS16275 or S091751_RS12815
   MetaNetX MNXR69333

43. glycerol-3-phosphate acyltransferase (C16:0) (G3PAT160), EC 2.3.1.15
   Glycerol 3-phosphate + Palmitoyl-ACP (n-C16:0ACP) -> 1-hexadecanoyl-sn-glycerol 3-phosphate + acyl carrier protein  (cytosol)
   Genes: S091751_RS11315 and S091751_RS10400
   MetaNetX MNXR69067

44. palmitoyl-1-acylglycerol-3-phosphate O-acyltransferase (ACOAAGPAT160), EC 2.3.1.51
   1-hexadecanoyl-sn-glycerol 3-phosphate + Palmitoyl-CoA (n-C16:0CoA) -> CoA + 1,2-dihexadecanoyl-sn-glycerol 3-phosphate  (cytosol)
   Genes: S091751_RS09795
   MetaNetX MNXR94332

45. CDP-diacylglycerol synthetase (n-C16:0) (DASYN160), EC 2.7.7.41
   CTP + H+ + 1,2-dihexadecanoyl-sn-glycerol 3-phosphate -> CDP-1,2-dihexadecanoylglycerol + Diphosphate  (cytosol)
   Genes: S091751_RS16475
   MetaNetX MNXR82153

46. Phosphatidylglycerol synthase (n-C16:0) (PGSA160), EC 2.7.8.5
   CDP-1,2-dihexadecanoylglycerol + Glycerol 3-phosphate -> CMP + H+ + Phosphatidylglycerophosphate (dihexadecanoyl, n-C16:0)  (cytosol)
   Genes: S091751_RS16365
   MetaNetX MNXR69695

47. 1-hexadecanoyl-sn-glycerol 3-phosphate O-acyltransferase (n-C16:0) (AGPAT160), EC 2.3.1.51
   1-hexadecanoyl-sn-glycerol 3-phosphate + Palmitoyl-ACP (n-C16:0ACP) -> acyl carrier protein + 1,2-dihexadecanoyl-sn-glycerol 3-phosphate  (cytosol)
   Genes: S091751_RS09795
   MetaNetX MNXR81583

48. Lysophospholipase L1 (2-acylglycerophosphotidate, n-C16:0) (LPLIPAL1A160), EC 3.1.1.5
   1-hexadecanoyl-sn-glycerol 3-phosphate + H2O -> Glycerol 3-phosphate + H+ + Hexadecanoate (n-C16:0)  (cytosol)
   Genes: S091751_RS16275 or S091751_RS12815
   MetaNetX MNXR69334

49. glycerol-3-phosphate acyltransferase (C16:1) (G3PAT161), EC 2.3.1.15
   Glycerol 3-phosphate + cis-hexadec-9-enoyl-[acyl-carrier protein] (n-C16:1) -> 1-hexadec-9-enoyl-sn-glycerol 3-phosphate + acyl carrier protein  (cytosol)
   Genes: S091751_RS11315 and S091751_RS10400
   MetaNetX MNXR82925

50. 1-hexadec-7-enoyl-sn-glycerol 3-phosphate O-acyltransferase (n-C16:1) (AGPAT161), EC 2.3.1.51
   1-hexadec-9-enoyl-sn-glycerol 3-phosphate + cis-hexadec-9-enoyl-[acyl-carrier protein] (n-C16:1) -> acyl carrier protein + 1,2-dihexadec-9-enoyl-sn-glycerol 3-phosphate  (cytosol)
   Genes: S091751_RS09795
   MetaNetX MNXR81585

51. CDP-diacylglycerol synthetase (n-C16:1) (DASYN161), EC 2.7.7.41
   CTP + H+ + 1,2-dihexadec-9-enoyl-sn-glycerol 3-phosphate -> CDP-1,2-dihexadec-9-enoylglycerol + Diphosphate  (cytosol)
   Genes: S091751_RS16475
   MetaNetX MNXR68652

52. Phosphatidylglycerol synthase (n-C16:1) (PGSA161), EC 2.7.8.5
   CDP-1,2-dihexadec-9-enoylglycerol + Glycerol 3-phosphate -> CMP + H+ + Phosphatidylglycerophosphate (dihexadec-9-enoyl, n-C16:1)  (cytosol)
   Genes: S091751_RS16365
   MetaNetX MNXR69697

53. Lysophospholipase L1 (2-acylglycerophosphotidate, n-C16:1) (LPLIPAL1A161), EC 3.1.1.5
   1-hexadec-9-enoyl-sn-glycerol 3-phosphate + H2O -> Glycerol 3-phosphate + H+ + Hexadecenoate (n-C16:1)  (cytosol)
   Genes: S091751_RS12815 or S091751_RS16275
   MetaNetX MNXR80380

54. glycerol-3-phosphate acyltransferase (C18:0) (G3PAT180), EC 2.3.1.15
   Glycerol 3-phosphate + Octadecanoyl-ACP (n-C18:0ACP) -> 1-octadecanoyl-sn-glycerol 3-phosphate + acyl carrier protein  (cytosol)
   Genes: S091751_RS10400 and S091751_RS11315
   MetaNetX MNXR82926

55. 1-octadecanoyl-sn-glycerol 3-phosphate O-acyltransferase (n-C18:0) (AGPAT180), EC 2.3.1.51
   1-octadecanoyl-sn-glycerol 3-phosphate + Octadecanoyl-ACP (n-C18:0ACP) -> acyl carrier protein + 1,2-dioctadecanoyl-sn-glycerol 3-phosphate  (cytosol)
   Genes: S091751_RS09795
   MetaNetX MNXR81586

56. Phosphatidate phosphatase (n-C18:0) (PAPA180), EC 3.1.3.4
   H2O + 1,2-dioctadecanoyl-sn-glycerol 3-phosphate -> 1,2-Diacyl-sn-glycerol (dioctadecanoyl, n-C18:0) + phosphate  (cytosol)
   MetaNetX MNXR94236

57. diacylglycerol kinase (n-C18:0) (DAGK180), EC 2.7.1.107
   1,2-Diacyl-sn-glycerol (dioctadecanoyl, n-C18:0) + ATP -> ADP + H+ + 1,2-dioctadecanoyl-sn-glycerol 3-phosphate  (cytosol)
   Genes: S091751_RS06845
   MetaNetX MNXR94183

58. Lysophospholipase L1 (2-acylglycerophosphotidate, n-C18:0) (LPLIPAL1A180), EC 3.1.1.5
   1-octadecanoyl-sn-glycerol 3-phosphate + H2O -> Glycerol 3-phosphate + H+ + octadecanoate (n-C18:0)  (cytosol)
   Genes: S091751_RS12815 or S091751_RS16275
   MetaNetX MNXR69336

59. glycerol-3-phosphate acyltransferase (C18:1) (G3PAT181), EC 2.3.1.15
   Glycerol 3-phosphate + cis-octadec-11-enoyl-[acyl-carrier protein] (n-C18:1) -> 1-octadec-11-enoyl-sn-glycerol 3-phosphate + acyl carrier protein  (cytosol)
   Genes: S091751_RS11315 and S091751_RS10400
   MetaNetX MNXR82928

60. 1-octadec-7-enoyl-sn-glycerol 3-phosphate O-acyltransferase (n-C18:1) (AGPAT181), EC 2.3.1.51
   1-octadec-11-enoyl-sn-glycerol 3-phosphate + cis-octadec-11-enoyl-[acyl-carrier protein] (n-C18:1) -> acyl carrier protein + 1,2-dioctadec-11-enoyl-sn-glycerol 3-phosphate  (cytosol)
   Genes: S091751_RS09795
   MetaNetX MNXR81588

61. CDP-diacylglycerol synthetase (n-C18:1) (DASYN181), EC 2.7.7.41
   CTP + H+ + 1,2-dioctadec-11-enoyl-sn-glycerol 3-phosphate -> CDP-1,2-dioctadec-11-enoylglycerol + Diphosphate  (cytosol)
   Genes: S091751_RS16475
   MetaNetX MNXR68654

62. Phosphatidylglycerol synthase (n-C18:1) (PGSA181), EC 2.7.8.5
   CDP-1,2-dioctadec-11-enoylglycerol + Glycerol 3-phosphate -> CMP + H+ + Phosphatidylglycerophosphate (dioctadec-11-enoyl, n-C18:1)  (cytosol)
   Genes: S091751_RS16365
   MetaNetX MNXR69699

63. Lysophospholipase L1 (2-acylglycerophosphotidate, n-C18:1) (LPLIPAL1A181), EC 3.1.1.5
   1-octadec-11-enoyl-sn-glycerol 3-phosphate + H2O -> Glycerol 3-phosphate + H+ + octadecenoate (n-C18:1)  (cytosol)
   Genes: S091751_RS16275 or S091751_RS12815
   MetaNetX MNXR69337

64. anteisopentadecanoyl-glycerol-3-phosphate O-acyltransferase (G3PATAI15), EC 2.3.1.15
   fa4coa,Anteiso-C15:0 CoA Anteisopentadecanoyl-CoA + Glycerol 3-phosphate + H+ -> 1-anteisopentadecanoyl-sn-glycerol 3-phosphate (12-methyl-tetradecanoyl, anteiso-C15) + CoA  (cytosol)
   Genes: S091751_RS11315 and S091751_RS10400
   MetaNetX MNXR28666

65. anteisopentadecanoyl-1-acylglycerol-3-phosphate O-acyltransferase (ACOAAGPATAI15), EC 2.3.1.51
   1-anteisopentadecanoyl-sn-glycerol 3-phosphate (12-methyl-tetradecanoyl, anteiso-C15) + fa4coa,Anteiso-C15:0 CoA Anteisopentadecanoyl-CoA -> CoA + H+ + 1,2-dianteisopentadecanoyl-sn-glycerol 3-phosphate (12-methyl-tetradecanoyl, anteiso-C15)  (cytosol)
   Genes: S091751_RS09795
   MetaNetX MNXR28675

66. anteisopentadecanoyl-phosphatidate cytidylyltransferase (DASYNAI15), EC 2.7.7.41
   CTP + H+ + 1,2-dianteisopentadecanoyl-sn-glycerol 3-phosphate (12-methyl-tetradecanoyl, anteiso-C15) -> CDP-1,2-dianteisopentadecanoylglycerol (12-methyl-tetradecanoyl, anteiso-C15) + Diphosphate  (cytosol)
   Genes: S091751_RS16475
   MetaNetX MNXR80505

67. anteisopentadecanoyl-CDPdiacylglycerolsn-glycerol-3-phosphate 3-phosphatidyltransferase (PGSAAI15), EC 2.7.8.5
   CDP-1,2-dianteisopentadecanoylglycerol (12-methyl-tetradecanoyl, anteiso-C15) + Glycerol 3-phosphate -> CMP + H+ + Phosphatidylglycerophosphate (12-methyl-tetradecanoyl, anteiso-C15)  (cytosol)
   Genes: S091751_RS16365
   MetaNetX MNXR28720

68. anteisoheptadecanoyl-glycerol-3-phosphate O-acyltransferase (G3PATAI17), EC 2.3.1.15
   fa12coa,Anteiso-C17:0 CoA Anteisoheptadecanoyl-CoA + Glycerol 3-phosphate -> 1-anteisoheptadecanoyl-sn-glycerol 3-phosphate (14-methyl-hexadecanoyl, anteiso-C17) + CoA  (cytosol)
   Genes: S091751_RS10400 and S091751_RS11315
   MetaNetX MNXR28663

69. anteisoheptadecanoyl-1-acylglycerol-3-phosphate O-acyltransferase (ACOAAGPATAI17), EC 2.3.1.51
   1-anteisoheptadecanoyl-sn-glycerol 3-phosphate (14-methyl-hexadecanoyl, anteiso-C17) + fa12coa,Anteiso-C17:0 CoA Anteisoheptadecanoyl-CoA -> CoA + 1,2-dianteisoheptadecanoyl-sn-glycerol 3-phosphate (14-methyl-hexadecanoyl, anteiso-C17)  (cytosol)
   Genes: S091751_RS09795
   MetaNetX MNXR28671

70. anteisoheptadecanoyl-phosphatidate cytidylyltransferase (DASYNAI17), EC 2.7.7.41
   CTP + H+ + 1,2-dianteisoheptadecanoyl-sn-glycerol 3-phosphate (14-methyl-hexadecanoyl, anteiso-C17) -> CDP-1,2-dianteisoheptadecanoylglycerol (14-methyl-hexadecanoyl, anteiso-C17) + Diphosphate  (cytosol)
   Genes: S091751_RS16475
   MetaNetX MNXR80502

71. anteisoheptadecanoyl-CDPdiacylglycerolsn-glycerol-3-phosphate 3-phosphatidyltransferase (PGSAAI17), EC 2.7.8.5
   CDP-1,2-dianteisoheptadecanoylglycerol (14-methyl-hexadecanoyl, anteiso-C17) + Glycerol 3-phosphate -> CMP + H+ + Phosphatidylglycerophosphate (14-methyl-hexadecanoyl, anteiso-C17)  (cytosol)
   Genes: S091751_RS16365
   MetaNetX MNXR28717

72. anteisoheptadecanoyl-Phosphatidylglycerophosphate phosphohydrolase (PGPPAI17), EC 3.1.3.27
   H2O + Phosphatidylglycerophosphate (14-methyl-hexadecanoyl, anteiso-C17) -> Phosphatidylglycerol (14-methyl-hexadecanoyl, anteiso-C17) + phosphate  (cytosol)
   MetaNetX MNXR28723

73. anteisoheptadecanoyl-CDPdiacylglycerol-serine O-phosphatidyltransferase (PSSAAI17), EC 2.7.8.8
   CDP-1,2-dianteisoheptadecanoylglycerol (14-methyl-hexadecanoyl, anteiso-C17) + L-serine -> CMP + H+ + Phosphatidylserine (14-methyl-hexadecanoyl, anteiso-C17)  (cytosol)
   MetaNetX MNXR28684

74. anteisoheptadecanoyl-phosphatidylserine decarboxylase (PSDAI17), EC 4.1.1.65
   H+ + Phosphatidylserine (14-methyl-hexadecanoyl, anteiso-C17) -> CO2 + Phosphatidylethanolamine (14-methyl-hexadecanoyl, anteiso-C17)  (cytosol)
   MetaNetX MNXR28690

75. anteisoheptadecanoyl-phosphatidic acid phosphatase (PAAI17P), EC 3.1.3.4
   H2O + 1,2-dianteisoheptadecanoyl-sn-glycerol 3-phosphate (14-methyl-hexadecanoyl, anteiso-C17) -> 1,2-Dianteisoheptadecanoyl-sn-glycerol + phosphate  (cytosol)
   MetaNetX MNXR28696

76. anteisoheptadecanoyl-UDP-glucosyltransferase (monoglucosyl) (AIHDUDPMG)
   1,2-Dianteisoheptadecanoyl-sn-glycerol + UDPglucose <-> H+ + Monoglucosyl-1,2 dianteisoheptadecanoylglycerol + UDP  (cytosol)
   Genes: S091751_RS13755
   MetaNetX MNXR80529

77. anteisoheptadecanoyl-UDP-glucosyltransferase (diglucosyl) (AIHDUPDG)
   Monoglucosyl-1,2 dianteisoheptadecanoylglycerol + UDPglucose <-> Diglucosyl-1,2 dianteisoheptadecanoylglycerol + H+ + UDP  (cytosol)
   Genes: S091751_RS13755
   MetaNetX MNXR80520

78. anteisoheptadecanoyl-Diacylglycerol kinase (IAHDGK), EC 2.7.1.107
   1,2-Dianteisoheptadecanoyl-sn-glycerol + ATP -> ADP + H+ + 1,2-dianteisoheptadecanoyl-sn-glycerol 3-phosphate (14-methyl-hexadecanoyl, anteiso-C17)  (cytosol)
   Genes: S091751_RS06845
   MetaNetX MNXR28711

79. isotetradecanoyl-glycerol-3-phosphate O-acyltransferase (G3PATI14), EC 2.3.1.15
   Glycerol 3-phosphate + H+ + fa1coa,Iso-C14:0 CoA Isotetradecanoyl-CoA -> 1-isotetradecanoyl-sn-glycerol 3-phosphate (12-methyl-tridecanoyl, iso-C14) + CoA  (cytosol)
   Genes: S091751_RS10400 and S091751_RS11315
   MetaNetX MNXR28664

80. isotetradecanoyl-1-acylglycerol-3-phosphate O-acyltransferase (ACOAAGPATI14), EC 2.3.1.51
   1-isotetradecanoyl-sn-glycerol 3-phosphate (12-methyl-tridecanoyl, iso-C14) + fa1coa,Iso-C14:0 CoA Isotetradecanoyl-CoA -> CoA + H+ + 1,2-diisotetradecanoyl-sn-glycerol 3-phosphate (12-methyl-tridecanoyl, iso-C14)  (cytosol)
   Genes: S091751_RS09795
   MetaNetX MNXR28673

81. isotetradecanoyl-phosphatidate cytidylyltransferase (DASYNI14), EC 2.7.7.41
   CTP + H+ + 1,2-diisotetradecanoyl-sn-glycerol 3-phosphate (12-methyl-tridecanoyl, iso-C14) -> CDP-1,2-diisotetradecanoylglycerol (12-methyl-tridecanoyl, iso-C14) + Diphosphate  (cytosol)
   Genes: S091751_RS16475
   MetaNetX MNXR80503